One subsystem of No description (dengxiao01/model_contorl), a genome-scale metabolic model of Yersinia pestis: 14 reactions and 13 genes.
The model file names no subsystems; reactions are grouped by the subsystem or pathway that their identifiers have in BiGG, VMH, KEGG or MetaCyc, so a group may be only a fragment of its pathway.

1. mnxr100336, EC 1.1.1.79, 1.1.1.81, 1.1.1.86
   H(+) + 3-hydroxypyruvate + NADPH ⇌ NADP(+) + (R)-glycerate  (generic compartment 1)
   Genes: ghrB;YPO4078;y4096;YP_3988

2. mnxr99877, EC 1.1.1.49, 1.1.1.8, 1.1.1.94, 1.3.1.20
   H(+) + NADPH + dihydroxyacetone phosphate ⇌ NADP(+) + sn-glycerol 3-phosphate  (generic compartment 1)
   Genes: gpsA;YPO0068;y0073;YP_0068

3. mnxr102543, EC 3.1.3.18, 3.1.3.29, 5.4.2.4
   2-phosphoglycolate + H2O ⇌ glycolate + phosphate  (generic compartment 1)
   Genes: gph;YPO0156;y3939;YP_0158

4. mnxr115917, EC 3.5.99.6
   alpha-D-glucosamine 6-phosphate + H2O ⇌ beta-D-fructose 6-phosphate + NH4(+)  (generic compartment 1)
   Genes: nagB;YPO2627;y1202;YP_1086

5. mnxr191290, EC 1.1.1.140, 1.1.1.17
   NADH + beta-D-fructose 6-phosphate + H(+) ⇌ NAD(+) + D-mannitol 1-phosphate  (generic compartment 1)
   Genes: mtlD;YPO4067;y4086;YP_3978

6. mnxr138624, EC 4.2.1.8
   D-mannonate ⇌ 2-dehydro-3-deoxy-D-gluconate + H2O  (generic compartment 1)
   Genes: uxuA;YPO1283;y2902;YP_1308

7. mnxr146101, EC 5.4.2.7
   2-deoxy-alpha-D-ribose 1-phosphate ⇌ 2-deoxy-D-ribose 5-phosphate  (generic compartment 1)
   Genes: deoB;YPO0439;y3741;YP_3743

8. mnxr146751, EC 5.3.1.5
   D-xylose ⇌ D-xylulose  (generic compartment 1)
   Genes: xylA;YPO4038;y4057;YP_3400

9. mnxr166038, EC 4.1.2.19
   L-rhamnulose 1-phosphate ⇌ (S)-lactaldehyde + dihydroxyacetone phosphate  (generic compartment 1)
   Genes: rhaD;YPO0328;y0585;YP_0483

10. mnxr166070, EC 2.7.1.5
   L-rhamnulose 1-phosphate + H(+) + ADP ⇌ ATP + L-rhamnulose  (generic compartment 1)
   Genes: rhaB;YPO0330;y0587;YP_0485

11. mnxr188185, EC 5.3.1.12
   D-glucuronate + H(+) ⇌ beta-D-fructuronic acid  (generic compartment 1)
   Genes: uxaC;YPO0579;y3600;YP_2899

12. mnxr188736, EC 2.7.4.23
   5-phospho-alpha-D-ribose 1-diphosphate + ADP ⇌ ATP + alpha-D-ribose 1,5-bisphosphate  (generic compartment 1)
   Genes: phnN;YPO3464;y0721;YP_0619

13. mnxr189820, EC 5.4.2.2, 5.4.2.7
   alpha-D-ribose 1-phosphate + 2 H(+) ⇌ alpha-D-ribose 5-phosphate  (generic compartment 1)
   Genes: deoB;YPO0439;y3741;YP_3743

14. mnxr95132, EC 5.3.1.13
   D-arabinose 5-phosphate ⇌ D-ribulose 5-phosphate  (generic compartment 1)
   Genes: kdsD;YPO3577;y0149;YP_3832

Subsystem: Alternate Carbon Metabolism